Path2Models BMID000000142298: Pantothenate and CoA biosynthesis
Organism: Bordetella bronchiseptica (strain MO149)
19 reactions and 33 genes.
The model assigns no subsystems; reactions are grouped by the KEGG pathway of their KEGG reaction, so a group may be only a fragment of its pathway. Arrows are two-way because the pipeline did not curate directions.

reaction | equation | compartment | EC | gene rule | PMID
pyruvate:pyruvate acetaldehydetransferase (decarboxylating) | H(+) + 2 pyruvate <=> CO(2) + 2-acetyllactate | intracellular | 2.2.1.6, 4.1.3.18 | BN115_0323 or BN115_0334 or BN115_0514 or BN115_0717 or BN115_0882 or BN115_1382 or BN115_1386 or BN115_1555 or BN115_2474 or BN115_3494 or BN115_3558 or BN115_3559 or BN115_4625 | -
2,3-Dihydroxy-3-methylbutanoate:NADP+ oxidoreductase (isomerizing) | H(+) + 2-acetyllactate + NADPH <=> NADP(+) + 2,3-dihydroxy-3-methylbutanoate | intracellular | 1.1.1.86 | BN115_3557 | -
2,3-Dihydroxy-3-methylbutanoate hydro-lyase | 2,3-dihydroxy-3-methylbutanoate <=> H2O + 3-methyl-2-oxobutanoate | intracellular | 4.2.1.9 | BN115_0416 or BN115_2665 or BN115_2668 or BN115_3037 or BN115_3898 | -
L-Valine:2-oxoglutarate aminotransferase | 3-methyl-2-oxobutanoate + L-glutamate <=> L-valine zwitterion + 2-oxoglutarate | intracellular | 2.6.1.42, 2.6.1.6 | BN115_3464 or BN115_3675 | -
5,10-Methylenetetrahydrofolate:3-methyl-2-oxobutanoate hydroxymethyltransferase | (6R)-5,10-methylenetetrahydrofolate + H2O + 3-methyl-2-oxobutanoate <=> (6S)-5,6,7,8-tetrahydrofolate + 2-dehydropantoate | intracellular | 2.1.2.11 | BN115_4242 | -
(R)-Pantoate:NADP+ 2-oxidoreductase | H(+) + NADPH + 2-dehydropantoate <=> NADP(+) + (R)-pantoate | intracellular | 1.1.1.169 | BN115_2330 or BN115_3816 or BN115_4633 | -
(R)-Pantoate:beta-alanine ligase (AMP-forming) | H(+) + diphosphate(3-) + AMP + (R)-pantothenate <=> beta-alanine zwitterion + ATP + (R)-pantoate | intracellular | 6.3.2.1 | BN115_4114 | -
L-aspartate 1-carboxy-lyase (beta-alanine-forming) | H(+) + L-aspartate(1-) <=> CO(2) + beta-alanine zwitterion | intracellular | 4.1.1.11, 4.1.1.15 | BN115_2465 or BN115_1940 | -
Pantothenate amidohydrolase | H2O + (R)-pantothenate <=> beta-alanine zwitterion + (R)-pantoate | intracellular | 3.5.1.22 | BN115_4114 | -
N-[(R)-4'-Phosphopantothenoyl]-L-cysteine carboxy-lyase | H(+) + N-[(R)-4-phosphonatopantothenoyl]-L-cysteinate <=> CO(2) + D-pantetheine 4'-phosphate | intracellular | 4.1.1.36 | BN115_2866 | -
ATP:pantothenate 4'-phosphotransferase | H(+) + D-pantetheine 4'-phosphate + ADP <=> pantetheine + ATP | intracellular | 2.7.1.33, 2.7.1.34 | BN115_0149 | -
ATP:pantetheine-4'-phosphate adenylyltransferase | H(+) + ATP + D-pantetheine 4'-phosphate <=> diphosphate(3-) + 3'-dephospho-CoA(2-) | intracellular | 2.7.7.3 | BN115_0900 | -
ATP:dephospho-CoA 3'-phosphotransferase | H(+) + CoA + ADP <=> ATP + 3'-dephospho-CoA(2-) | intracellular | 2.7.1.24 | BN115_4110 | -
Dephospho-CoA nucleotidohydrolase | H2O + 3'-dephospho-CoA(2-) <=> 2 H(+) + AMP + D-pantetheine 4'-phosphate | intracellular | 3.6.1.9 | BN115_0900 | -
(R)-4'-Phosphopantothenate:L-cysteine ligase | H(+) + diphosphate(3-) + AMP + N-[(R)-4-phosphonatopantothenoyl]-L-cysteinate <=> ATP + (R)-4'-phosphopantothenate + L-cysteine zwitterion | intracellular | 6.3.2.5 | BN115_2866 | -
(R)-4'-Phosphopantothenate:L-cysteine ligase | (R)-4'-phosphopantothenate + L-cysteine zwitterion + CTP(3-) <=> H(+) + diphosphate(3-) + CMP + N-[(R)-4-phosphonatopantothenoyl]-L-cysteinate | intracellular | 6.3.2.5 | BN115_2866 | -
ATP:pantothenate 4'-phosphotransferase | H(+) + N-[(R)-4-phosphonatopantothenoyl]-L-cysteinate + ADP <=> ATP + N-[(R)-pantothenoyl]-L-cysteinate | intracellular | 2.7.1.33 | BN115_0149 | -
ATP:pantothenate 4'-phosphotransferase | H(+) + (R)-4'-phosphopantothenate + ADP <=> ATP + (R)-pantothenate | intracellular | 2.7.1.33 | BN115_0149 | -
CoA:apo-[acyl-carrier-protein] pantetheinephosphotransferase | CoA + apo-[acyl-carrier protein] <=> adenosine 3',5'-bisphosphate + holo-[acyl-carrier protein] | intracellular | 2.7.8.-, 2.7.8.7 | BN115_1806 | -

Genes: BN115_3464, BN115_3675, BN115_0416, BN115_2665, BN115_2668, BN115_3037, BN115_3898, BN115_0323, BN115_0334, BN115_0514, BN115_0717, BN115_0882, BN115_1382, BN115_1386, BN115_1555, BN115_2474, BN115_3494, BN115_3558, BN115_3559, BN115_4625, BN115_4114, BN115_2465, BN115_1940, BN115_4110, BN115_1806, BN115_0149, BN115_2866, BN115_2330, BN115_3816, BN115_4633, BN115_4242, BN115_3557, BN115_0900